Pathway: Metabolic pathways - Colius striatus (speckled mousebird) (part 7 of 11)
KEGG pathway csti01100
Organism: Colius striatus (speckled mousebird) (Eukaryotes > Animals > Birds > other Telluraves)
Genes are placed on KEGG's reference pathway by orthology. The organism may not use every step.

## Further reactions
2-Oxoglutarate <=> Succinyl-CoA. 2-Oxoglutarate + CoA + NAD+ <=> Succinyl-CoA + CO2 + NADH + H+ (R08549, EC 1.2.1.105). Catalysed by 2-oxoglutarate dehydrogenase E1 component: 104550654, OGDHL; dihydrolipoyl dehydrogenase: DLD; 2-oxoglutarate dehydrogenase E2 component (dihydrolipoamide succinyltransferase): DLST.
D-Glutamate <=> D-Glutamine. D-Glutamine + H2O <=> D-Glutamate + Ammonia (R01579, EC 3.5.1.2). Catalysed by glutaminase: 104560272.
D-Glutamate <=> 5-Oxo-D-proline. D-Glutamate <=> 5-Oxo-D-proline + H2O (R01583, EC 4.2.1.48). Catalysed by D-glutamate cyclase: DGLUCY (104559936).
trans,trans-Farnesyl diphosphate <=> Squalene. 2 trans,trans-Farnesyl diphosphate + NADPH + H+ <=> Squalene + 2 Diphosphate + NADP+ (R06223, EC 2.5.1.21). Catalysed by farnesyl-diphosphate farnesyltransferase: FDFT1.
Lanosterol <=> 4,4-Dimethyl-5alpha-cholesta-8,14,24-trien-3beta-ol. Lanosterol + 6 Reduced ferredoxin + 6 H+ + 3 Oxygen <=> 4,4-Dimethyl-5alpha-cholesta-8,14,24-trien-3beta-ol + Formate + 6 Oxidized ferredoxin + 4 H2O (R12323, EC 1.14.15.36). Catalysed by sterol 14alpha-demethylase: 104564066.
Desmosterol <=> Cholesterol. Cholesterol + NADP+ <=> Desmosterol + H+ + NADPH (R01457, EC 1.3.1.72). Catalysed by Delta24-sterol reductase: DHCR24.
7-Dehydrodesmosterol <=> 7-Dehydrocholesterol. 7-Dehydrodesmosterol + NADPH + H+ <=> 7-Dehydrocholesterol + NADP+ (R07507, EC 1.3.1.72). Catalysed by Delta24-sterol reductase: DHCR24.
Lathosterol <=> 5alpha-Cholesta-7,24-dien-3beta-ol. Lathosterol + NADP+ <=> 5alpha-Cholesta-7,24-dien-3beta-ol + NADPH + H+ (R05703, EC 1.3.1.72). Catalysed by Delta24-sterol reductase: DHCR24.
2-Methylpropanoyl-CoA <=> 2-Methylprop-2-enoyl-CoA. 2-Methylpropanoyl-CoA + Acceptor <=> 2-Methylprop-2-enoyl-CoA + Reduced acceptor (R02661, EC 1.3.8.1, 1.3.8.5, 1.3.8.7, 1.3.99.-). Catalysed by butyryl-CoA dehydrogenase: ACADS; acyl-CoA dehydrogenase: 104562455; short-chain 2-methylacyl-CoA dehydrogenase: ACADSB; isobutyryl-CoA dehydrogenase: ACAD8 (104549863).
2-Methylprop-2-enoyl-CoA <=> (S)-3-Hydroxyisobutyryl-CoA. 2-Methylprop-2-enoyl-CoA + H2O <=> (S)-3-Hydroxyisobutyryl-CoA (R04224, EC 4.2.1.17). Catalysed by enoyl-CoA hydratase: ECHS1; enoyl-CoA hydratase / 3-hydroxyacyl-CoA dehydrogenase / 3,2-trans-enoyl-CoA isomerase: EHHADH; enoyl-CoA hydratase / long-chain 3-hydroxyacyl-CoA dehydrogenase: HADHA.
(S)-3-Hydroxyisobutyryl-CoA <=> (S)-3-Hydroxyisobutyrate. (S)-3-Hydroxyisobutyryl-CoA + H2O <=> CoA + (S)-3-Hydroxyisobutyrate (R05064, EC 3.1.2.4). Catalysed by 3-hydroxyisobutyryl-CoA hydrolase: HIBCH.
(S)-3-Hydroxyisobutyrate <=> (S)-Methylmalonate semialdehyde. (S)-3-Hydroxyisobutyrate + NAD+ <=> (S)-Methylmalonate semialdehyde + NADH + H+ (R05066, EC 1.1.1.31). Catalysed by 3-hydroxyisobutyrate dehydrogenase: HIBADH (104558355).
(S)-Methylmalonate semialdehyde <=> Propanoyl-CoA. (S)-Methylmalonate semialdehyde + CoA + NAD+ <=> Propanoyl-CoA + CO2 + NADH + H+ (R00935, EC 1.2.1.27). Catalysed by malonate-semialdehyde dehydrogenase (acetylating) / methylmalonate-semialdehyde dehydrogenase: ALDH6A1.
(S)-Methylmalonate semialdehyde <=> Methylmalonate. (S)-Methylmalonate semialdehyde + NAD+ + H2O <=> Methylmalonate + NADH + H+ (R03869, EC 1.2.1.3). Catalysed by aldehyde dehydrogenase (NAD+): ALDH2, ALDH3A2; aldehyde dehydrogenase family 9 member A1: ALDH9A1; aldehyde dehydrogenase family 7 member A1: ALDH7A1.
(S)-Methylmalonate semialdehyde <=> Methylmalonate. Methylmalonate + Hydrogen peroxide <=> (S)-Methylmalonate semialdehyde + Oxygen + H2O (R03871, EC 1.2.3.1). Catalysed by aldehyde oxidase: AOX1.
(S)-Methylmalonate semialdehyde <=> L-3-Aminoisobutanoate. L-3-Aminoisobutanoate + 2-Oxoglutarate <=> (S)-Methylmalonate semialdehyde + L-Glutamate (R04188, EC 2.6.1.22). Catalysed by 4-aminobutyrate aminotransferase / (S)-3-amino-2-methylpropionate transaminase: ABAT.
2-Methylpropanoyl-CoA <=> [Dihydrolipoyllysine-residue (2-methylpropanoyl)transferase] S-(2-methylpropanoyl)dihydrolipoyllysine. 2-Methylpropanoyl-CoA + Enzyme N6-(dihydrolipoyl)lysine <=> CoA + [Dihydrolipoyllysine-residue (2-methylpropanoyl)transferase] S-(2-methylpropanoyl)dihydrolipoyllysine (R02662, EC 2.3.1.168). Catalysed by 2-oxoisovalerate dehydrogenase E2 component (dihydrolipoyl transacylase): DBT.
(9Z,12Z,15Z)-Octadecatrienoic acid <=> Phosphatidylcholine. Phosphatidylcholine + H2O <=> 1-Acyl-sn-glycero-3-phosphocholine + (9Z,12Z,15Z)-Octadecatrienoic acid (R07859, EC 3.1.1.4). Catalysed by secretory phospholipase A2: PLA2G12A (104553179), PLA2G1B (104560860), PLA2G12B (104561809), 104563470, 104563472, PLA2G10 (104563477); cytosolic phospholipase A2: PLA2G4B (104553590), 104553652, 104553653, 104553654, PLA2G4A (104558393), PLA2G4F (104558844), 104562915, 104562916, 104562917; calcium-independent phospholipase A2: PLA2G6 (104563526).
Phosphatidylcholine <=> Phosphatidate. Phosphatidylcholine + H2O <=> Phosphatidate + Choline (R01310, EC 3.1.4.4). Catalysed by phospholipase D1/2: PLD1 (104559717); phospholipase D3/4: PLD3 (104557172), PLD4 (104561486).
Phosphatidylcholine <=> Phosphatidylserine. Phosphatidylcholine + L-Serine <=> Phosphatidylserine + Choline (R07377). Catalysed by phosphatidylserine synthase 1: PTDSS1 (104554501).
Phenylpyruvate <=> 2-Hydroxyphenylacetate. Phenylpyruvate + Oxygen <=> 2-Hydroxyphenylacetate + CO2 (R01372, EC 1.13.11.27). Catalysed by 4-hydroxyphenylpyruvate dioxygenase: HPD.
Phenylpyruvate <=> 2-Hydroxy-3-phenylpropenoate (R01378, EC 5.3.2.1). Catalysed by phenylpyruvate tautomerase: MIF (104549928).
L-Phenylalanine <=> Phenylpyruvate. L-Phenylalanine + H2O + Oxygen <=> Phenylpyruvate + Ammonia + Hydrogen peroxide (R00689, EC 1.4.3.2). Catalysed by L-amino-acid oxidase: IL4I1.
3-Fumarylpyruvate <=> Fumarate + Pyruvate. 3-Fumarylpyruvate + H2O <=> Fumarate + Pyruvate (R01085, EC 3.7.1.5). Catalysed by acylpyruvate hydrolase: FAHD1 (104563057).
Gentisate aldehyde <=> 2,5-Dihydroxybenzoate. 2,5-Dihydroxybenzoate + Hydrogen peroxide <=> Gentisate aldehyde + Oxygen + H2O (R02657, EC 1.2.3.1). Catalysed by aldehyde oxidase: AOX1.
L-Phenylalanine <=> L-Tyrosine. Tetrahydrobiopterin + L-Phenylalanine + Oxygen <=> Dihydrobiopterin + L-Tyrosine + H2O (R01795, EC 1.14.16.1). Catalysed by phenylalanine-4-hydroxylase: PAH (104553486).
L-Tyrosine + 3,4-Dihydroxy-L-phenylalanine <=> Dopaquinone. 3,4-Dihydroxy-L-phenylalanine + L-Tyrosine + Oxygen <=> Dopaquinone + 3,4-Dihydroxy-L-phenylalanine + H2O (R02078, EC 1.14.18.1). Catalysed by tyrosinase: TYR.
3-(4-Hydroxyphenyl)pyruvate <=> 2-Hydroxy-3-(4-hydroxyphenyl)propenoate (R03342, EC 5.3.2.1). Catalysed by phenylpyruvate tautomerase: MIF.
4-Coumaryl alcohol <=> p-Hydroxyphenyl lignin (R04007, EC 1.11.1.7). Catalysed by peroxiredoxin 6: PRDX6 (104556444).
Coniferyl alcohol <=> Guaiacyl lignin (R02596, EC 1.11.1.7). Catalysed by peroxiredoxin 6: PRDX6.
Sinapyl alcohol <=> Syringyl lignin (R03919, EC 1.11.1.7). Catalysed by peroxiredoxin 6: PRDX6.
cis-Aconitate <=> Itaconate. cis-Aconitate <=> Itaconate + CO2 (R02243, EC 4.1.1.6). Catalysed by aconitate decarboxylase: ACOD1 (104551429), 104562892.
Citrate <=> beta-Citryl-L-glutamate. ATP + Citrate + L-Glutamate <=> ADP + Orthophosphate + beta-Citryl-L-glutamate (R10677, EC 6.3.1.17). Catalysed by beta-citrylglutamate/N-acetylaspartylglutamate synthase: RIMKLB (104557469).
3-Phospho-D-glyceroyl phosphate <=> 2,3-Bisphospho-D-glycerate (R01662, EC 5.4.2.4). Catalysed by bisphosphoglycerate/phosphoglycerate mutase: BPGM.
2,3-Bisphospho-D-glycerate <=> 3-Phospho-D-glycerate. 2,3-Bisphospho-D-glycerate + Protein histidine <=> 3-Phospho-D-glycerate + Protein N(tau)-phospho-L-histidine (R01516, EC 5.4.2.11). Catalysed by bisphosphoglycerate/phosphoglycerate mutase: BPGM.
2,3-Bisphospho-D-glycerate <=> 2-Phospho-D-glycerate. 2,3-Bisphospho-D-glycerate + H2O <=> 2-Phospho-D-glycerate + Orthophosphate (R09532, EC 3.1.3.80). Catalysed by multiple inositol-polyphosphate phosphatase / 2,3-bisphosphoglycerate 3-phosphatase: MINPP1 (104558867).
D-Ribulose 5-phosphate <=> D-Ribulose. ATP + D-Ribulose <=> ADP + D-Ribulose 5-phosphate (R01526, EC 2.7.1.47). Catalysed by D-ribulokinase: FGGY (104558050).
GTP <=> GMP. GTP + H2O <=> GMP + Diphosphate (R00426, EC 3.6.1.9). Catalysed by ectonucleotide pyrophosphatase/phosphodiesterase family member 1/3: ENPP1, ENPP3.
GMP <=> GDP. GDP + H2O <=> GMP + Orthophosphate (R00328, EC 3.6.1.5, 3.6.1.6). Catalysed by apyrase: ENTPD1, ENTPD3, ENTPD8; ectonucleoside triphosphate diphosphohydrolase 5/6: ENTPD6 (104562728); soluble calcium-activated nucleotidase 1: CANT1 (104557862); ectonucleoside triphosphate diphosphohydrolase 4: ENTPD4 (104558847).
GDP <=> GTP. GTP + H2O <=> GDP + Orthophosphate (R00335, EC 3.6.1.5). Catalysed by apyrase: ENTPD1, ENTPD3, ENTPD8.
GDP <=> GTP. GTP + Pyruvate <=> GDP + Phosphoenolpyruvate (R00430, EC 2.7.1.40). Catalysed by pyruvate kinase: PKM.
GTP <=> 3',5'-Cyclic GMP. GTP <=> 3',5'-Cyclic GMP + Diphosphate (R00434, EC 4.6.1.1, 4.6.1.2). Catalysed by adenylate cyclase 1: ADCY1 (104559934); adenylate cyclase 7: ADCY7 (104553421); adenylate cyclase 9: ADCY9 (104562692); guanylate cyclase soluble subunit alpha: GUCY1A1 (104551414); guanylate cyclase soluble subunit beta: 104551335, GUCY1B1 (104557781); heat-stable enterotoxin receptor: GUCY2C (104558028); atrial natriuretic peptide receptor 2: 104552766.
3',5'-Cyclic GMP <=> GMP. 3',5'-Cyclic GMP + H2O <=> GMP (R01234, EC 3.1.4.17, 3.1.4.35). Catalysed by cGMP-inhibited 3',5'-cyclic phosphodiesterase B: PDE3B (104560570); calcium/calmodulin-dependent 3',5'-cyclic nucleotide phosphodiesterase: PDE1A (104551407), PDE1B (104557767); rod cGMP-specific 3',5'-cyclic phosphodiesterase subunit beta: PDE6B (104562515); cone cGMP-specific 3',5'-cyclic phosphodiesterase subunit alpha': PDE6C (104550031); retinal rod rhodopsin-sensitive cGMP 3',5'-cyclic phosphodiesterase subunit delta: PDE6D (104551814); retinal rod rhodopsin-sensitive cGMP 3',5'-cyclic phosphodiesterase subunit gamma: PDE6G (104555040); retinal cone rhodopsin-sensitive cGMP 3',5'-cyclic phosphodiesterase subunit gamma: PDE6H (104551279); high affinity cGMP-specific 3',5'-cyclic phosphodiesterase 9: PDE9A (104561904); cGMP-specific 3',5'-cyclic phosphodiesterase: PDE5A (104554514); cAMP and cAMP-inhibited cGMP 3',5'-cyclic phosphodiesterase 10: PDE10A (104557722); cGMP-inhibited 3',5'-cyclic phosphodiesterase A: PDE3A (104553208).
Guanine <=> GMP. GMP + Diphosphate <=> Guanine + 5-Phospho-alpha-D-ribose 1-diphosphate (R01229, EC 2.4.2.8). Catalysed by hypoxanthine phosphoribosyltransferase: HPRT1 (104551890), 104556818.
Xanthine <=> Xanthosine 5'-phosphate. Xanthosine 5'-phosphate + Diphosphate <=> Xanthine + 5-Phospho-alpha-D-ribose 1-diphosphate (R02142, EC 2.4.2.8). Catalysed by hypoxanthine phosphoribosyltransferase: HPRT1, 104556818.
Xanthosine 5'-phosphate <=> Xanthosine. Xanthosine 5'-phosphate + H2O <=> Xanthosine + Orthophosphate (R02719, EC 3.1.3.5). Catalysed by 5'-nucleotidase: NT5C, NT5C1B, NT5C1A, 104556838, NT5M, 104561322, NT5C2.
Xanthosine <=> Xanthine. Xanthosine + Orthophosphate <=> Xanthine + alpha-D-Ribose 1-phosphate (R02297, EC 2.4.2.1). Catalysed by purine-nucleoside phosphorylase: PNP.
1,7-Dimethylxanthine <=> 5-Acetylamino-6-formylamino-3-methyluracil (R07940, EC 2.3.1.5). Catalysed by arylamine N-acetyltransferase: 104559015, 104559016, 104559018.
1,7-Dimethylxanthine <=> 1,7-Dimethyluric acid. 1,7-Dimethylxanthine + Oxygen + H2O <=> 1,7-Dimethyluric acid + Hydrogen peroxide (R07977, EC 1.17.3.2). Catalysed by xanthine dehydrogenase/oxidase: XDH.
dGTP <=> dGMP. dGTP + H2O <=> dGMP + Diphosphate (R01855, EC 3.6.1.-). Catalysed by XTP/dITP diphosphohydrolase: ITPA (104553141).
Deoxyguanosine <=> dGMP. ATP + Deoxyguanosine <=> ADP + dGMP (R01967, EC 2.7.1.113). Catalysed by deoxycitidine/deoxyadenosine/deoxyguanosine kinase: DCK (104551123).
Deoxyguanosine <=> dGMP. dGMP + H2O <=> Deoxyguanosine + Orthophosphate (R01968, EC 3.1.3.5, 3.1.3.89). Catalysed by 5'-nucleotidase: NT5C, NT5C1B, NT5C1A, 104556838, NT5M, 104561322, NT5C2; 5'-deoxynucleotidase: HDDC2 (104557112).
Deoxyguanosine <=> Guanine. Deoxyguanosine + Orthophosphate <=> Guanine + 2-Deoxy-D-ribose 1-phosphate (R01969, EC 2.4.2.1). Catalysed by purine-nucleoside phosphorylase: PNP.
Dihydrofolate <=> Folate. Dihydrofolate + NAD+ <=> Folate + NADH + H+ (R02235, EC 1.5.1.3). Catalysed by dihydrofolate reductase: DHFR.
Folate <=> Tetrahydrofolate. Tetrahydrofolate + 2 NAD+ <=> Folate + 2 NADH + 2 H+ (R00937, EC 1.5.1.3). Catalysed by dihydrofolate reductase: DHFR.
Tetrahydrofolate <=> 10-Formyltetrahydrofolate. 10-Formyltetrahydrofolate + NADP+ + H2O <=> Tetrahydrofolate + CO2 + NADPH + H+ (R00941, EC 1.5.1.6). Catalysed by formyltetrahydrofolate dehydrogenase: ALDH1L2 (104553145).
5,10-Methylenetetrahydrofolate <=> 5-Methyltetrahydrofolate. 5-Methyltetrahydrofolate + NADP+ <=> 5,10-Methylenetetrahydrofolate + NADPH + H+ (R01224, EC 1.5.1.53). Catalysed by methylenetetrahydrofolate reductase (NADPH): MTHFR (104554865).
Tetrahydrofolate <=> Folinic acid. Folinic acid + L-Glutamate <=> Tetrahydrofolate + N-Formyl-L-glutamate (R03189, EC 2.1.2.5). Catalysed by glutamate formiminotransferase / formiminotetrahydrofolate cyclodeaminase: FTCD.
5,10-Methenyltetrahydrofolate <=> 5-Formiminotetrahydrofolate. 5-Formiminotetrahydrofolate + H+ <=> 5,10-Methenyltetrahydrofolate + Ammonia (R02302, EC 4.3.1.4). Catalysed by glutamate formiminotransferase / formiminotetrahydrofolate cyclodeaminase: FTCD.
Tetrahydrofolate <=> 10-Formyltetrahydrofolate. L-Methionyl-tRNA + 10-Formyltetrahydrofolate <=> Tetrahydrofolate + N-Formylmethionyl-tRNA (R03940, EC 2.1.2.9). Catalysed by methionyl-tRNA formyltransferase: MTFMT (104549734).
Tetrahydrofolate <=> 5,10-Methenyltetrahydrofolate. 5'-Phosphoribosylglycinamide + 5,10-Methenyltetrahydrofolate + H2O <=> 5'-Phosphoribosyl-N-formylglycinamide + Tetrahydrofolate (R04326, EC 2.1.2.2). Catalysed by phosphoribosylamine--glycine ligase / phosphoribosylglycinamide formyltransferase / phosphoribosylformylglycinamidine cyclo-ligase: GART, 104553807.
Folate <=> Tetrahydrofolate. Tetrahydrofolate + 2 NADP+ <=> Folate + 2 NADPH + 2 H+ (R00940, EC 1.5.1.3). Catalysed by dihydrofolate reductase: DHFR.
Dihydrofolate <=> Folate. Dihydrofolate + NADP+ <=> Folate + NADPH + H+ (R02236, EC 1.5.1.3). Catalysed by dihydrofolate reductase: DHFR.
L-Methionine <=> 4-Methylthio-2-oxobutanoic acid. L-Methionine + H2O + Oxygen <=> 4-Methylthio-2-oxobutanoic acid + Ammonia + Hydrogen peroxide (R00648, EC 1.4.3.2). Catalysed by L-amino-acid oxidase: IL4I1.
Methanethiol <=> Hydrogen sulfide. Methanethiol + Oxygen + H2O <=> Hydrogen sulfide + Formaldehyde + Hydrogen peroxide (R01851, EC 1.8.3.4). Catalysed by methanethiol oxidase: 104556276, 104563972.
Thiosulfate <=> Sulfite. Thiosulfate + Cyanide ion <=> Sulfite + Thiocyanate (R01931, EC 2.8.1.1). Catalysed by thiosulfate/3-mercaptopyruvate sulfurtransferase: MPST, TST.
ADP <=> AMP. ADP + H2O <=> AMP + Orthophosphate (R00122, EC 3.6.1.5). Catalysed by apyrase: ENTPD1, ENTPD3, ENTPD8.
AMP <=> Adenosine. ATP + Adenosine <=> ADP + AMP (R00185, EC 2.7.1.20). Catalysed by adenosine kinase: ADK (104557360).
Adenosine <=> Adenine. Adenosine + Orthophosphate <=> Adenine + alpha-D-Ribose 1-phosphate (R01561, EC 2.4.2.1). Catalysed by purine-nucleoside phosphorylase: PNP; purine-nucleoside/S-methyl-5'-thioadenosine phosphorylase / adenosine deaminase: LACC1.
AMP <=> Adenine. AMP + Diphosphate <=> Adenine + 5-Phospho-alpha-D-ribose 1-diphosphate (R00190, EC 2.4.2.7). Catalysed by adenine phosphoribosyltransferase: APRT (104552816).
P1,P4-Bis(5'-adenosyl)tetraphosphate <=> ATP. P1,P4-Bis(5'-adenosyl)tetraphosphate + H2O <=> ATP + AMP (R00184, EC 3.6.1.17). Catalysed by bis(5'-nucleosidyl)-tetraphosphatase: NUDT2 (104562606).
ATP <=> AMP. ATP + H2O <=> AMP + Diphosphate (R00087, EC 3.6.1.9). Catalysed by ectonucleotide pyrophosphatase/phosphodiesterase family member 1/3: ENPP1, ENPP3.
ATP <=> 3',5'-Cyclic AMP. ATP <=> 3',5'-Cyclic AMP + Diphosphate (R00089, EC 4.6.1.1). Catalysed by adenylate cyclase 1: ADCY1; adenylate cyclase 7: ADCY7; adenylate cyclase 9: ADCY9.
3',5'-Cyclic AMP <=> AMP. 3',5'-Cyclic AMP + H2O <=> AMP (R00191, EC 3.1.4.17, 3.1.4.53). Catalysed by cAMP-specific phosphodiesterase 4: PDE4C (104553403), PDE4D (104557674); cGMP-inhibited 3',5'-cyclic phosphodiesterase B: PDE3B; calcium/calmodulin-dependent 3',5'-cyclic nucleotide phosphodiesterase: PDE1A, PDE1B; high affinity cAMP-specific 3',5'-cyclic phosphodiesterase 7: PDE7A (104551853), PDE7B (104554232); high affinity cAMP-specific and IBMX-insensitive 3',5'-cyclic phosphodiesterase 8: PDE8A (104550998), PDE8B (104560259); cAMP and cAMP-inhibited cGMP 3',5'-cyclic phosphodiesterase 10: PDE10A; cGMP-inhibited 3',5'-cyclic phosphodiesterase A: PDE3A.
dATP <=> dADP. dATP + Pyruvate <=> dADP + Phosphoenolpyruvate (R01138, EC 2.7.1.40). Catalysed by pyruvate kinase: PKM.
dADP <=> dAMP. ATP + dAMP <=> ADP + dADP (R01547, EC 2.7.4.3). Catalysed by adenylate kinase: AK7, AK2, AK4, AK8, AK1, AK5; adenylate kinase: AK6.
dAMP <=> Deoxyadenosine. dAMP + H2O <=> Deoxyadenosine + Orthophosphate (R02088, EC 3.1.3.5, 3.1.3.89). Catalysed by 5'-nucleotidase: NT5C, NT5C1B, NT5C1A, 104556838, NT5M, 104561322, NT5C2; 5'-deoxynucleotidase: HDDC2.
Deoxyadenosine <=> Deoxyinosine. Deoxyadenosine + H2O <=> Deoxyinosine + Ammonia (R02556, EC 3.5.4.4). Catalysed by adenosine deaminase: ADA; adenosine deaminase CECR1: ADA2.
Deoxyadenosine <=> Adenine. Deoxyadenosine + Orthophosphate <=> Adenine + 2-Deoxy-D-ribose 1-phosphate (R02557, EC 2.4.2.1). Catalysed by purine-nucleoside phosphorylase: PNP.
dAMP <=> Deoxyadenosine. ATP + Deoxyadenosine <=> ADP + dAMP (R02089, EC 2.7.1.76). Catalysed by deoxycitidine/deoxyadenosine/deoxyguanosine kinase: DCK.
Hydrogen sulfide <=> S-Sulfanylglutathione. Hydrogen sulfide + Glutathione + Quinone <=> S-Sulfanylglutathione + Hydroquinone (R11929, EC 1.8.5.8). Catalysed by eukaryotic sulfide quinone oxidoreductase: SQOR (104549507).
Cob(I)yrinate a,c diamide <=> Adenosyl cobyrinate a,c diamide. Cob(I)yrinate a,c diamide + ATP <=> Adenosyl cobyrinate a,c diamide + Triphosphate (R05220, EC 2.5.1.17). Catalysed by cob(I)alamin adenosyltransferase: MMAB.
1-(5'-Phosphoribosyl)-5-amino-4-imidazolecarboxamide <=> 5-Amino-4-imidazolecarboxyamide. 1-(5'-Phosphoribosyl)-5-amino-4-imidazolecarboxamide + Diphosphate <=> 5-Amino-4-imidazolecarboxyamide + 5-Phospho-alpha-D-ribose 1-diphosphate (R04378, EC 2.4.2.7). Catalysed by adenine phosphoribosyltransferase: APRT.
Hypoxanthine <=> Deoxyinosine. Deoxyinosine + Orthophosphate <=> Hypoxanthine + 2-Deoxy-D-ribose 1-phosphate (R02748, EC 2.4.2.1). Catalysed by purine-nucleoside phosphorylase: PNP.
IMP <=> Hypoxanthine. IMP + Diphosphate <=> Hypoxanthine + 5-Phospho-alpha-D-ribose 1-diphosphate (R01132, EC 2.4.2.8). Catalysed by hypoxanthine phosphoribosyltransferase: HPRT1, 104556818.
IMP <=> GMP. IMP + Ammonia + NADP+ <=> GMP + NADPH + H+ (R01134, EC 1.7.1.7). Catalysed by GMP reductase: GMPR (104557833).
3-Methyl-2-oxobutanoic acid <=> [Dihydrolipoyllysine-residue (2-methylpropanoyl)transferase] S-(2-methylpropanoyl)dihydrolipoyllysine. 3-Methyl-2-oxobutanoic acid + Enzyme N6-(lipoyl)lysine <=> [Dihydrolipoyllysine-residue (2-methylpropanoyl)transferase] S-(2-methylpropanoyl)dihydrolipoyllysine + CO2 (R01701, EC 1.2.4.4). Catalysed by 2-oxoisovalerate dehydrogenase E1 component subunit beta: BCKDHB.
2-Oxobutanoate <=> 2-(alpha-Hydroxypropyl)thiamine diphosphate. 2-Oxobutanoate + Thiamin diphosphate <=> 2-(alpha-Hydroxypropyl)thiamine diphosphate + CO2 (R10996, EC 1.2.4.4). Catalysed by 2-oxoisovalerate dehydrogenase E1 component subunit beta: BCKDHB.
2-(alpha-Hydroxypropyl)thiamine diphosphate <=> Enzyme N6-(S-propyldihydrolipoyl)lysine. 2-(alpha-Hydroxypropyl)thiamine diphosphate + Enzyme N6-(lipoyl)lysine <=> Enzyme N6-(S-propyldihydrolipoyl)lysine + Thiamin diphosphate (R10997, EC 1.2.4.4). Catalysed by 2-oxoisovalerate dehydrogenase E1 component subunit beta: BCKDHB.
(S)-3-Methyl-2-oxopentanoic acid <=> [Dihydrolipoyllysine-residue (2-methylpropanoyl)transferase] S-(2-methylbutanoyl)dihydrolipoyllysine. (S)-3-Methyl-2-oxopentanoic acid + Enzyme N6-(lipoyl)lysine <=> [Dihydrolipoyllysine-residue (2-methylpropanoyl)transferase] S-(2-methylbutanoyl)dihydrolipoyllysine + CO2 (R04225, EC 1.2.4.4). Catalysed by 2-oxoisovalerate dehydrogenase E1 component subunit beta: BCKDHB.
(S)-2-Methylbutanoyl-CoA <=> [Dihydrolipoyllysine-residue (2-methylpropanoyl)transferase] S-(2-methylbutanoyl)dihydrolipoyllysine. (S)-2-Methylbutanoyl-CoA + Enzyme N6-(dihydrolipoyl)lysine <=> CoA + [Dihydrolipoyllysine-residue (2-methylpropanoyl)transferase] S-(2-methylbutanoyl)dihydrolipoyllysine (R03174, EC 2.3.1.168). Catalysed by 2-oxoisovalerate dehydrogenase E2 component (dihydrolipoyl transacylase): DBT.
D-Fructose <=> D-Fructose 6-phosphate. ATP + D-Fructose <=> ADP + D-Fructose 6-phosphate (R00760, EC 2.7.1.1). Catalysed by hexokinase: HK1, 104554508, 104562947.
D-Fructose 1-phosphate <=> Glycerone phosphate. D-Fructose 1-phosphate <=> Glycerone phosphate + D-Glyceraldehyde (R02568, EC 4.1.2.13). Catalysed by fructose-bisphosphate aldolase, class I: ALDOC, ALDOB.
alpha-D-Glucose <=> beta-D-Glucose (R01602, EC 5.1.3.3). Catalysed by aldose 1-epimerase: GALM.
beta-D-Glucose <=> beta-D-Glucose 6-phosphate. ATP + beta-D-Glucose <=> ADP + beta-D-Glucose 6-phosphate (R01600, EC 2.7.1.1). Catalysed by hexokinase: HK1, 104554508, 104562947.
beta-D-Glucose <=> beta-D-Glucose 6-phosphate. beta-D-Glucose + ADP <=> beta-D-Glucose 6-phosphate + AMP (R09086, EC 2.7.1.147). Catalysed by ADP-dependent glucokinase: ADPGK.
alpha-D-Glucose 6-phosphate <=> alpha-D-Glucose. alpha-D-Glucose 6-phosphate + H2O <=> alpha-D-Glucose + Orthophosphate (R01788, EC 3.1.3.9). Catalysed by glucose-6-phosphatase: G6PC2 (104557445), G6PC3 (104563046), G6PC1 (104563261).
(Man)1 (Ser/Thr)1 <=> (GlcNAc)1 (Man)1 (Ser/Thr)1. UDP-N-acetyl-D-glucosamine + G13027 <=> UDP + G13026 (R07619, EC 2.4.1.-). Catalysed by beta-1,2-N-acetylglucosaminyltransferase: POMGNT1 (104549125).
(GlcNAc)1 (Man)1 (Ser/Thr)1 <=> (GlcNAc)2 (Man)1 (Ser/Thr)1. UDP-N-acetyl-D-glucosamine + G13026 <=> UDP + G13028 (R07621, EC 2.4.1.-). Catalysed by mannosyl alpha-1,6-glycoprotein beta-1,6-N-acetyl-glucosaminyltransferase, isozyme B: MGAT5B.
CTP <=> CMP. CTP + H2O <=> CMP + Diphosphate (R00515, EC 3.6.1.9). Catalysed by ectonucleotide pyrophosphatase/phosphodiesterase family member 1/3: ENPP1, ENPP3.
CMP <=> Cytidine. CMP + H2O <=> Cytidine + Orthophosphate (R00511, EC 3.1.3.5, 3.1.3.91). Catalysed by 5'-nucleotidase: NT5C, NT5C1B, NT5C1A, 104556838, NT5M, 104561322, NT5C2; 7-methylguanosine nucleotidase: NT5C3A (104552079), NT5C3B (104555030).
Cytidine <=> Uridine. Cytidine + H2O <=> Uridine + Ammonia (R01878, EC 3.5.4.5). Catalysed by cytidine deaminase: CDA (104550466); cytidine deaminase: CDADC1 (104551114).
Malonate <=> Malonyl-CoA. ATP + Malonate + CoA <=> AMP + Diphosphate + Malonyl-CoA (R12300, EC 6.2.1.76, 6.2.1.-). Catalysed by malonyl-CoA/methylmalonyl-CoA synthetase: ACSF3.
Uracil <=> Pseudouridine 5'-phosphate. Uracil + D-Ribose 5-phosphate <=> Pseudouridine 5'-phosphate + H2O (R01055, EC 4.2.1.70). Catalysed by pseudouridylate synthase / pseudouridine kinase: 104552982.
CMP <=> Cytidine. ATP + Cytidine <=> ADP + CMP (R00513, EC 2.7.1.48). Catalysed by uridine kinase: UCK2 (104551661), UCKL1 (104554235), UCK1 (104555021), UCKL1 (104555636).
CMP <=> Cytidine. UTP + Cytidine <=> UDP + CMP (R00516). Catalysed by uridine kinase: UCK2, UCKL1, UCK1.
CMP <=> Cytidine. GTP + Cytidine <=> GDP + CMP (R00517, EC 2.7.1.48). Catalysed by uridine kinase: UCK2, UCKL1, UCK1.
CMP <=> Cytidine. dATP + Cytidine <=> dADP + CMP (R01548). Catalysed by uridine kinase: UCK2, UCKL1, UCK1.
CMP <=> Cytidine. dGTP + Cytidine <=> dGDP + CMP (R02091). Catalysed by uridine kinase: UCK2, UCKL1, UCK1.
CMP <=> Cytidine. dCTP + Cytidine <=> dCDP + CMP (R02371). Catalysed by uridine kinase: UCK2, UCKL1, UCK1.
CMP <=> Cytidine. dUTP + Cytidine <=> dUDP + CMP (R02372). Catalysed by uridine kinase: UCK2, UCKL1, UCK1.
CTP <=> CDP. CTP + H2O <=> CDP + Orthophosphate (R00569, EC 3.6.1.5). Catalysed by apyrase: ENTPD1, ENTPD3, ENTPD8.
CDP <=> CMP. ATP + CMP <=> ADP + CDP (R00512, EC 2.7.4.14). Catalysed by UMP-CMP kinase: CMPK1; UMP-CMP kinase 2, mitochondrial: CMPK2.
CDP <=> CMP. CDP + H2O <=> CMP + Orthophosphate (R00514, EC 3.6.1.5). Catalysed by apyrase: ENTPD1, ENTPD3, ENTPD8.
UTP <=> UDP. UTP + H2O <=> UDP + Orthophosphate (R00159, EC 3.6.1.5). Catalysed by apyrase: ENTPD1, ENTPD3, ENTPD8.
dUDP <=> dUMP. ATP + dUMP <=> ADP + dUDP (R02098, EC 2.7.4.9). Catalysed by dTMP kinase: DTYMK.
dUMP <=> dCMP. dCMP + H2O <=> dUMP + Ammonia (R01663, EC 3.5.4.12). Catalysed by dCMP deaminase: DCTD (104553712).
L-Lysine + Biotin <=> Biocytin. Biocytin + H2O <=> Biotin + L-Lysine (R01077, EC 3.5.1.12). Catalysed by biotinidase: BTD (104556663).
D-Proline <=> 1-Pyrroline-2-carboxylate. D-Proline + Oxygen <=> 1-Pyrroline-2-carboxylate + Hydrogen peroxide (R02894, EC 1.4.3.3). Catalysed by D-amino-acid oxidase: DAO.
(S)-2,3,4,5-Tetrahydropyridine-2-carboxylate <=> L-Pipecolate. L-Pipecolate + Oxygen <=> (S)-2,3,4,5-Tetrahydropyridine-2-carboxylate + Hydrogen peroxide (R02204, EC 1.5.3.7). Catalysed by sarcosine oxidase / L-pipecolate oxidase: PIPOX.
L-Serine <=> D-Serine (R00589, EC 5.1.1.18). Catalysed by serine racemase: SRR (104556324).
L-Serine <=> L-Cysteine. L-Serine + Hydrogen sulfide <=> L-Cysteine + H2O (R00891, EC 4.2.1.22). Catalysed by cystathionine beta-synthase: 104563916, 104563917.
L-Serine <=> 5,10-Methylenetetrahydromethanopterin. L-Serine + 5,6,7,8-Tetrahydromethanopterin <=> 5,10-Methylenetetrahydromethanopterin + Glycine + H2O (R09099, EC 2.1.2.1). Catalysed by glycine hydroxymethyltransferase: SHMT1.
Chitin <=> N-Acetyl-D-glucosamine. Chitin + H2O <=> N-Acetyl-D-glucosamine + Chitin (R01206, EC 3.2.1.14). Catalysed by chitinase: CHIA (104560702).
Chitin <=> Chitobiose. Chitin + H2O <=> Chitobiose + Chitin (R02334, EC 3.2.1.14). Catalysed by chitinase: CHIA.
Chitobiose <=> N-Acetyl-D-glucosamine. Chitobiose + H2O <=> 2 N-Acetyl-D-glucosamine (R00022, EC 3.2.1.52). Catalysed by hexosaminidase: HEXA, HEXB.
Uroporphyrinogen I <=> Coproporphyrinogen I. Uroporphyrinogen I <=> Coproporphyrinogen I + 4 CO2 (R04972, EC 4.1.1.37). Catalysed by uroporphyrinogen decarboxylase: UROD.
Heme <=> Biliverdin. Heme + 3 [Reduced NADPH---hemoprotein reductase] + 3 Oxygen <=> Biliverdin + CO + Fe2+ + 3 [Oxidized NADPH---hemoprotein reductase] + 3 H2O (R00311, EC 1.14.14.18). Catalysed by heme oxygenase 1: HMOX1 (104553981); heme oxygenase 2: HMOX2 (104554774).
Heme <=> Cytochrome c. Cytochrome c <=> Apocytochrome c + Heme (R02480, EC 4.4.1.17). Catalysed by cytochrome c heme-lyase: 104549548.
Heme <=> Heme O. Heme + H2O + trans,trans-Farnesyl diphosphate <=> Heme O + Diphosphate (R07411, EC 2.5.1.141). Catalysed by heme o synthase: 104561974.
Heme O <=> Heme A. Heme O + H2O + 2 Acceptor <=> Heme A + 2 Reduced acceptor (R07412, EC 1.17.99.9). Catalysed by heme a synthase: COX15 (104549546).
L-Proline <=> Hydroxyproline. L-Proline + 2-Oxoglutarate + Oxygen <=> Hydroxyproline + Succinate + CO2 (R01252, EC 1.14.11.2). Catalysed by prolyl 4-hydroxylase: P4HA1 (104549914), P4HA2 (104557162).
Hydroxyproline <=> L-1-Pyrroline-3-hydroxy-5-carboxylate. Hydroxyproline + NAD+ <=> L-1-Pyrroline-3-hydroxy-5-carboxylate + NADH + H+ (R03291, EC 1.5.1.2). Catalysed by pyrroline-5-carboxylate reductase: PYCR1, PYCR3.
Hydroxyproline <=> L-1-Pyrroline-3-hydroxy-5-carboxylate. Hydroxyproline + NADP+ <=> L-1-Pyrroline-3-hydroxy-5-carboxylate + NADPH + H+ (R03293, EC 1.5.1.2). Catalysed by pyrroline-5-carboxylate reductase: PYCR1, PYCR3.
alpha-D-Ribose 1-phosphate <=> D-Ribose 5-phosphate (R01057, EC 5.4.2.2, 5.4.2.7). Catalysed by phosphoglucomutase: PGM1; phosphoglucomutase / phosphopentomutase: PGM2.
UMP <=> UTP. UTP + H2O <=> UMP + Diphosphate (R00662, EC 3.6.1.9). Catalysed by ectonucleotide pyrophosphatase/phosphodiesterase family member 1/3: ENPP1, ENPP3.
UMP <=> Uridine. UMP + H2O <=> Uridine + Orthophosphate (R00963, EC 3.1.3.5). Catalysed by 5'-nucleotidase: NT5C, NT5C1B, NT5C1A, 104556838, NT5M, 104561322, NT5C2.
UMP <=> Uridine. UTP + Uridine <=> UDP + UMP (R00967). Catalysed by uridine kinase: UCK2, UCKL1, UCK1.
UMP <=> Uridine. GTP + Uridine <=> GDP + UMP (R00968, EC 2.7.1.48). Catalysed by uridine kinase: UCK2, UCKL1, UCK1.
UMP <=> Uridine. ITP + Uridine <=> IDP + UMP (R00970). Catalysed by uridine kinase: UCK2, UCKL1, UCK1.
UMP <=> Uridine. dGTP + Uridine <=> dGDP + UMP (R01880). Catalysed by uridine kinase: UCK2, UCKL1, UCK1.
UMP <=> Uridine. dTTP + Uridine <=> dTDP + UMP (R02097). Catalysed by uridine kinase: UCK2, UCKL1, UCK1.
UMP <=> Uridine. dCTP + Uridine <=> dCDP + UMP (R02327). Catalysed by uridine kinase: UCK2, UCKL1, UCK1.
UMP <=> Uridine. dUTP + Uridine <=> dUDP + UMP (R02332). Catalysed by uridine kinase: UCK2, UCKL1, UCK1.
Riboflavin <=> FMN. FMN + H2O <=> Riboflavin + Orthophosphate (R00548, EC 3.1.3.2). Catalysed by low molecular weight phosphotyrosine protein phosphatase: ACP1; lysosomal acid phosphatase: ACP2 (104555767).
